Pathway: Metabolic pathways - Klebsiella pneumoniae subsp. pneumoniae KPNIH10 (part 9 of 11)
KEGG pathway kpc01100
Organism: Klebsiella pneumoniae subsp. pneumoniae KPNIH10 (Prokaryotes > Bacteria > Enterobacteria > Klebsiella)
Derived from the reference map by orthology, which does not show that the pathway is active here.

Further reactions
* Thiamin diphosphate <=> Thiamin monophosphate. Thiamin diphosphate + H2O <=> Thiamin monophosphate + Orthophosphate (R00615, EC 3.6.1.-). Catalysed by ribosome biogenesis GTPase / thiamine phosphate phosphatase: KPNIH10_02095.
* Thiamin diphosphate <=> Thiamin triphosphate. Thiamin diphosphate + ADP <=> Thiamin triphosphate + AMP (R11319, EC 2.7.4.3). Catalysed by adenylate kinase: adk.
* Inositol 1-phosphate <=> myo-Inositol. Inositol 1-phosphate + H2O <=> myo-Inositol + Orthophosphate (R01185, EC 3.1.3.25). Catalysed by myo-inositol-1(or 4)-monophosphatase: KPNIH10_01555, KPNIH10_07315, KPNIH10_19485.
* myo-Inositol <=> 2,4,6/3,5-Pentahydroxycyclohexanone. myo-Inositol + NAD+ <=> 2,4,6/3,5-Pentahydroxycyclohexanone + NADH + H+ (R01183, EC 1.1.1.18). Catalysed by myo-inositol 2-dehydrogenase / D-chiro-inositol 1-dehydrogenase: KPNIH10_02715, KPNIH10_06615.
* 2,4,6/3,5-Pentahydroxycyclohexanone <=> 3D-3,5/4-Trihydroxycyclohexane-1,2-dione. 2,4,6/3,5-Pentahydroxycyclohexanone <=> 3D-3,5/4-Trihydroxycyclohexane-1,2-dione + H2O (R02782, EC 4.2.1.44). Catalysed by inosose dehydratase: KPNIH10_02725, KPNIH10_06600, KPNIH10_13660.
* 3D-3,5/4-Trihydroxycyclohexane-1,2-dione <=> 5-Deoxy-D-glucuronate. 3D-3,5/4-Trihydroxycyclohexane-1,2-dione + H2O <=> 5-Deoxy-D-glucuronate (R08603, EC 3.7.1.22). Catalysed by 3D-(3,5/4)-trihydroxycyclohexane-1,2-dione acylhydrolase (decyclizing): KPNIH10_02710.
* 5-Deoxy-D-glucuronate <=> 2-Deoxy-5-keto-D-gluconic acid (R08503, EC 5.3.1.30). Catalysed by 5-deoxy-glucuronate isomerase: KPNIH10_02675.
* Menaquinone <=> Menaquinol. Menaquinone + H+ + NADH <=> Menaquinol + NAD+ (R02964, EC 1.6.5.2). Catalysed by NAD(P)H dehydrogenase (quinone): KPNIH10_03080; NAD(P)H dehydrogenase (quinone): KPNIH10_09535; NAD(P)H dehydrogenase (quinone): KPNIH10_02330.
* 4-Hydroxybenzoate <=> 4-Hydroxybenzaldehyde. 4-Hydroxybenzaldehyde + NAD+ + H2O <=> 4-Hydroxybenzoate + NADH + H+ (R01293, EC 1.2.1.28). Catalysed by benzaldehyde dehydrogenase (NAD): KPNIH10_14285.
* 4-Hydroxybenzoate <=> 3,4-Dihydroxybenzoate. 4-Hydroxybenzoate + Oxygen + NADPH + H+ <=> 3,4-Dihydroxybenzoate + NADP+ + H2O (R01298, EC 1.14.13.2). Catalysed by p-hydroxybenzoate 3-monooxygenase: KPNIH10_03410.
* 2-Polyprenyl-6-methoxyphenol <=> 2-Polyprenyl-6-methoxy-1,4-benzoquinone. 2-Polyprenyl-6-methoxyphenol + Oxygen <=> 2-Polyprenyl-6-methoxy-1,4-benzoquinone + H2O (R08773, EC 1.14.13.-). Catalysed by 2-octaprenyl-6-methoxyphenol hydroxylase: KPNIH10_21960.
* 2-Polyprenyl-6-methoxy-1,4-benzoquinone <=> 2-Polyprenyl-3-methyl-6-methoxy-1,4-benzoquinone. 2-Polyprenyl-6-methoxy-1,4-benzoquinone + S-Adenosyl-L-methionine <=> 2-Polyprenyl-3-methyl-6-methoxy-1,4-benzoquinone + S-Adenosyl-L-homocysteine (R08774). Catalysed by demethylmenaquinone methyltransferase / 2-methoxy-6-polyprenyl-1,4-benzoquinol methylase: ubiE.
* 2-Polyprenyl-3-methyl-6-methoxy-1,4-benzoquinone <=> 2-Polyprenyl-3-methyl-5-hydroxy-6-methoxy-1,4-benzoquinone. 2-Polyprenyl-3-methyl-6-methoxy-1,4-benzoquinone + Reduced acceptor + Oxygen <=> 2-Polyprenyl-3-methyl-5-hydroxy-6-methoxy-1,4-benzoquinone + Acceptor + H2O (R08775, EC 1.14.13.-). Catalysed by 3-demethoxyubiquinol 3-hydroxylase: ubiF.
* Links Ubiquinol and Ubiquinone. 2 Ubiquinol + Oxygen + 4 H+ <=> 2 Ubiquinone + 2 H2O + 4 H+ (R11325, EC 7.1.1.7). Catalysed by cytochrome bd ubiquinol oxidase subunit I: KPNIH10_07875, KPNIH10_10115, KPNIH10_14360; cytochrome bd ubiquinol oxidase subunit II: KPNIH10_07880, KPNIH10_10120, KPNIH10_14365.
* Links Ubiquinol and Ubiquinone. 2 Ubiquinol + Oxygen + 8 H+ <=> 2 Ubiquinone + 2 H2O + 8 H+ (R11335, EC 7.1.1.3). Catalysed by cytochrome o ubiquinol oxidase subunit II: KPNIH10_05685; cytochrome o ubiquinol oxidase subunit I: KPNIH10_05680.
* L-Homocysteine <=> L-Methionine. S-Methyl-L-methionine + L-Homocysteine <=> 2 L-Methionine (R11063, EC 2.1.1.10). Catalysed by homocysteine S-methyltransferase: KPNIH10_05255.
* meso-2,6-Diaminoheptanedioate <=> UDP-N-acetylmuramoyl-L-alanyl-gamma-D-glutamyl-meso-2,6-diaminopimelate. ATP + UDP-N-acetylmuramoyl-L-alanyl-D-glutamate + meso-2,6-Diaminoheptanedioate <=> ADP + Orthophosphate + UDP-N-acetylmuramoyl-L-alanyl-gamma-D-glutamyl-meso-2,6-diaminopimelate (R02788, EC 6.3.2.13). Catalysed by UDP-N-acetylmuramoyl-L-alanyl-D-glutamate--2,6-diaminopimelate ligase: murE (KPNIH10_04070).
* UDP-N-acetylmuramoyl-L-alanyl-gamma-D-glutamyl-meso-2,6-diaminopimelate <=> UDP-N-acetylmuramoyl-L-alanyl-D-glutamyl-6-carboxy-L-lysyl-D-alanyl-D-alanine. ATP + UDP-N-acetylmuramoyl-L-alanyl-gamma-D-glutamyl-meso-2,6-diaminopimelate + D-Alanyl-D-alanine <=> ADP + Orthophosphate + UDP-N-acetylmuramoyl-L-alanyl-D-glutamyl-6-carboxy-L-lysyl-D-alanyl-D-alanine (R04617, EC 6.3.2.10). Catalysed by UDP-N-acetylmuramoyl-tripeptide--D-alanyl-D-alanine ligase: murF (KPNIH10_04075).
* UDP-N-acetylmuramoyl-L-alanyl-D-glutamyl-6-carboxy-L-lysyl-D-alanyl-D-alanine <=> Undecaprenyl-diphospho-N-acetylmuramoyl-L-alanyl-D-glutamyl-meso-2,6-diaminopimeloyl-D-alanyl-D-alanine. UDP-N-acetylmuramoyl-L-alanyl-D-glutamyl-6-carboxy-L-lysyl-D-alanyl-D-alanine + di-trans,poly-cis-Undecaprenyl phosphate <=> UMP + Undecaprenyl-diphospho-N-acetylmuramoyl-L-alanyl-D-glutamyl-meso-2,6-diaminopimeloyl-D-alanyl-D-alanine (R05630, EC 2.7.8.13). Catalysed by phospho-N-acetylmuramoyl-pentapeptide-transferase: mraY (KPNIH10_04080).
* Undecaprenyl-diphospho-N-acetylmuramoyl-L-alanyl-D-glutamyl-meso-2,6-diaminopimeloyl-D-alanyl-D-alanine <=> Undecaprenyl-diphospho-N-acetylmuramoyl-(N-acetylglucosamine)-L-alanyl-D-glutamyl-meso-2,6-diaminopimeloyl-D-alanyl-D-alanine. Undecaprenyl-diphospho-N-acetylmuramoyl-L-alanyl-D-glutamyl-meso-2,6-diaminopimeloyl-D-alanyl-D-alanine + UDP-N-acetyl-alpha-D-glucosamine <=> Undecaprenyl-diphospho-N-acetylmuramoyl-(N-acetylglucosamine)-L-alanyl-D-glutamyl-meso-2,6-diaminopimeloyl-D-alanyl-D-alanine + UDP (R05032, EC 2.4.1.227). Catalysed by UDP-N-acetylglucosamine--N-acetylmuramyl-(pentapeptide) pyrophosphoryl-undecaprenol N-acetylglucosamine transferase: murG (KPNIH10_04095).
* UDP-glucose <=> D-Glucose 1-phosphate. UDP-glucose + H2O <=> UMP + D-Glucose 1-phosphate (R00287, EC 3.6.1.9). Catalysed by nucleoside triphosphate diphosphatase: mazG.
* Sucrose <=> D-Glucose + D-Fructose. Sucrose + H2O <=> D-Fructose + D-Glucose (R00801, EC 3.2.1.20, 3.2.1.26). Catalysed by alpha-glucosidase: KPNIH10_05425, KPNIH10_08450; beta-fructofuranosidase: KPNIH10_06650, KPNIH10_21550.
* alpha,alpha-Trehalose <=> D-Glucose. alpha,alpha-Trehalose + H2O <=> 2 D-Glucose (R00010, EC 3.2.1.28). Catalysed by alpha,alpha-trehalase: treA (KPNIH10_16275), treF (KPNIH10_25005).
* UDP-glucose <=> alpha,alpha'-Trehalose 6-phosphate. UDP-glucose + alpha-D-Glucose 6-phosphate <=> UDP + alpha,alpha'-Trehalose 6-phosphate (R02737, EC 2.4.1.15). Catalysed by trehalose 6-phosphate synthase: KPNIH10_16730.
* alpha,alpha'-Trehalose 6-phosphate <=> D-Glucose. H2O + alpha,alpha'-Trehalose 6-phosphate <=> D-Glucose + D-Glucose 6-phosphate (R00837, EC 3.2.1.122, 3.2.1.93). Catalysed by trehalose-6-phosphate hydrolase: KPNIH10_02550; maltose-6'-phosphate glucosidase: KPNIH10_13045, KPNIH10_26115.
* alpha,alpha'-Trehalose 6-phosphate <=> alpha,alpha-Trehalose. alpha,alpha'-Trehalose 6-phosphate + H2O <=> alpha,alpha-Trehalose + Orthophosphate (R02778, EC 3.1.3.12). Catalysed by trehalose 6-phosphate phosphatase: KPNIH10_16735.
* UDP-glucose <=> Cellulose. UDP-glucose + Cellulose <=> UDP + Cellulose (R02889, EC 2.4.1.12). Catalysed by cellulose synthase (UDP-forming): bcsA (KPNIH10_25075), KPNIH10_25125.
* Cellobiose <=> D-Glucose. Cellobiose + H2O <=> 2 D-Glucose (R00306, EC 3.2.1.21). Catalysed by beta-glucosidase: KPNIH10_17730.
* Cellodextrin <=> Cellobiose. Cellodextrin + (n-2) H2O <=> (n-2) D-Glucose + Cellobiose (R02887, EC 3.2.1.21). Catalysed by beta-glucosidase: KPNIH10_17730.
* beta-D-Glucoside <=> D-Glucose. beta-D-Glucoside + H2O <=> D-Glucose + ROH (R03527, EC 3.2.1.21). Catalysed by beta-glucosidase: KPNIH10_17730.
* D-Glucarate <=> 5-Dehydro-4-deoxy-D-glucarate. D-Glucarate <=> 5-Dehydro-4-deoxy-D-glucarate + H2O (R02752, EC 4.2.1.40). Catalysed by glucarate dehydratase: gudD (KPNIH10_20945).
* 5-Dehydro-4-deoxy-D-glucarate <=> 2-Hydroxy-3-oxopropanoate. 5-Dehydro-4-deoxy-D-glucarate <=> Pyruvate + 2-Hydroxy-3-oxopropanoate (R02754, EC 4.1.2.20). Catalysed by 2-dehydro-3-deoxyglucarate aldolase: KPNIH10_23270.
* D-Glucarate <=> 2-Dehydro-3-deoxy-D-glucarate. D-Glucarate <=> 2-Dehydro-3-deoxy-D-glucarate + H2O (R08056, EC 4.2.1.40). Catalysed by glucarate dehydratase: gudD.
* L-Gulonate <=> D-Fructuronate. L-Gulonate + NAD+ <=> D-Fructuronate + NADH + H+ (R10848, EC 1.1.1.380). Catalysed by L-gulonate 5-dehydrogenase: KPNIH10_23690.
* 3-Dehydro-L-gulonate <=> 3-Dehydro-L-gulonate 6-phosphate. 3-Dehydro-L-gulonate + ATP <=> 3-Dehydro-L-gulonate 6-phosphate + ADP (R07127, EC 2.7.1.53). Catalysed by L-xylulokinase: KPNIH10_04980.
* L-Xylulose <=> L-Xylulose 5-phosphate. ATP + L-Xylulose <=> ADP + L-Xylulose 5-phosphate (R01901, EC 2.7.1.53). Catalysed by L-xylulokinase: KPNIH10_04980.
* L-Xylulose <=> L-Xylulose 1-phosphate. ATP + L-Xylulose <=> ADP + L-Xylulose 1-phosphate (R01902, EC 2.7.1.5). Catalysed by rhamnulokinase: KPNIH10_00340.
* L-Xylulose 1-phosphate <=> Glycolaldehyde. L-Xylulose 1-phosphate <=> Glycerone phosphate + Glycolaldehyde (R01785, EC 4.1.2.19). Catalysed by rhamnulose-1-phosphate aldolase: KPNIH10_00330.
* L-Arabinose <=> L-Ribulose (R01761, EC 5.3.1.4). Catalysed by L-arabinose isomerase: KPNIH10_03930.
* O-Succinyl-L-homoserine <=> 2-Oxobutanoate. O-Succinyl-L-homoserine + H2O <=> 2-Oxobutanoate + Succinate + Ammonia (R00999, EC 2.5.1.48). Catalysed by cystathionine gamma-synthase: KPNIH10_00440.
* O-Succinyl-L-homoserine <=> L-Homocysteine. O-Succinyl-L-homoserine + Hydrogen sulfide <=> L-Homocysteine + Succinate (R01288, EC 2.5.1.48). Catalysed by cystathionine gamma-synthase: KPNIH10_00440.
* Toluate <=> cis-1,2-Dihydroxy-4-methylcyclohexa-3,5-diene-1-carboxylate. Toluate + Oxygen + NADPH + H+ <=> cis-1,2-Dihydroxy-4-methylcyclohexa-3,5-diene-1-carboxylate + NADP+ (R05291, EC 1.14.12.-). Catalysed by benzoate/toluate 1,2-dioxygenase subunit alpha: KPNIH10_14055; benzoate/toluate 1,2-dioxygenase subunit beta: KPNIH10_14050; benzoate/toluate 1,2-dioxygenase reductase component: KPNIH10_14045.
* cis-1,2-Dihydroxy-4-methylcyclohexa-3,5-diene-1-carboxylate <=> 4-Methylcatechol. cis-1,2-Dihydroxy-4-methylcyclohexa-3,5-diene-1-carboxylate + NADP+ <=> 4-Methylcatechol + CO2 + NADPH + H+ (R05293, EC 1.3.1.67). Catalysed by dihydroxycyclohexadiene carboxylate dehydrogenase: benD.
* Indolepyruvate <=> Indole-3-acetaldehyde. Indolepyruvate <=> Indole-3-acetaldehyde + CO2 (R01974, EC 4.1.1.74). Catalysed by indolepyruvate decarboxylase: KPNIH10_18585.
* Phenylacetyl-CoA <=> Phenylacetic acid. Phenylacetyl-CoA + H2O <=> Phenylacetic acid + CoA (R09840, EC 3.1.2.-). Catalysed by acyl-CoA thioesterase: KPNIH10_11900.
* 3-Oxoadipyl-CoA <=> 3-Oxoadipate. Succinyl-CoA + 3-Oxoadipate <=> Succinate + 3-Oxoadipyl-CoA (R02990, EC 2.8.3.6). Catalysed by 3-oxoadipate CoA-transferase, alpha subunit: KPNIH10_12220; 3-oxoadipate CoA-transferase, beta subunit: KPNIH10_12225.
* 3,4-Dihydroxyphenylacetaldehyde <=> 3,4-Dihydroxyphenylacetate. 3,4-Dihydroxyphenylacetaldehyde + NAD+ + H2O <=> 3,4-Dihydroxyphenylacetate + NADH + H+ (R03300, EC 1.2.1.39). Catalysed by phenylacetaldehyde dehydrogenase: KPNIH10_06785, KPNIH10_11835.
* 3-Hydroxyanthranilate <=> Cinnavalininate. 2 3-Hydroxyanthranilate + 4 Oxygen <=> Cinnavalininate + 2 Superoxide + 2 Hydrogen peroxide + 2 H+ (R02670, EC 1.11.1.21, 1.11.1.6). Catalysed by catalase: katE (KPNIH10_10580); catalase-peroxidase: KPNIH10_13795.
* Nicotinate D-ribonucleotide <=> Nicotinate. Nicotinate D-ribonucleotide + Diphosphate + ADP + Orthophosphate <=> Nicotinate + 5-Phospho-alpha-D-ribose 1-diphosphate + ATP + H2O + H+ (R01724, EC 6.3.4.21). Catalysed by nicotinate phosphoribosyltransferase: KPNIH10_09250.
* Nicotinate <=> Nicotinamide. Nicotinamide + H2O <=> Nicotinate + Ammonia (R01268, EC 3.5.1.19). Catalysed by nicotinamidase/pyrazinamidase: KPNIH10_10400.
* Nicotinate D-ribonucleotide <=> Deamino-NAD+. Deamino-NAD+ + H2O <=> AMP + Nicotinate D-ribonucleotide (R03004, EC 3.6.1.22, 3.6.1.9). Catalysed by NAD+ diphosphatase: nudC (KPNIH10_01170); nucleoside triphosphate diphosphatase: mazG.
* Nicotinate D-ribonucleotide <=> Nicotinate D-ribonucleoside. Nicotinate D-ribonucleotide + H2O <=> Nicotinate D-ribonucleoside + Orthophosphate (R03346, EC 3.1.3.5). Catalysed by 5'-nucleotidase: KPNIH10_07660; 5'/3'-nucleotidase: surE; 5'-nucleotidase / UDP-sugar diphosphatase: ushA.
* Nicotinate D-ribonucleoside <=> Nicotinate. Nicotinate D-ribonucleoside + Orthophosphate <=> Nicotinate + alpha-D-Ribose 1-phosphate + H+ (R02295, EC 2.4.2.1). Catalysed by purine-nucleoside phosphorylase: deoD.
* NAD+ <=> NADP+. ATP + NAD+ <=> ADP + NADP+ (R00104, EC 2.7.1.23). Catalysed by NAD+ kinase: ppnK (KPNIH10_19850).
* NAD+ <=> NADP+. NADPH + NAD+ <=> NADP+ + NADH (R00112, EC 1.6.1.1). Catalysed by NAD(P) transhydrogenase: KPNIH10_00530.
* NAD+ <=> Nicotinamide. NAD+ + Histone N6-acetyl-L-lysine + H2O <=> Nicotinamide + Histone-L-lysine + O-Acetyl-ADP-ribose + H+ (R10633, EC 2.3.1.286). Catalysed by NAD-dependent protein deacetylase/lipoamidase: KPNIH10_09970.
* NAD+ <=> Nicotinamide. NAD+ + Protein N6-acetyl-L-lysine + H2O <=> Nicotinamide + Protein lysine + O-Acetyl-ADP-ribose + H+ (R10634, EC 2.3.1.286). Catalysed by NAD-dependent protein deacetylase/lipoamidase: KPNIH10_09970.
* NAD+ <=> NADP+. NADPH + NAD+ + H+ <=> NADP+ + NADH + H+ (R13176, EC 7.1.1.1). Catalysed by proton-translocating NAD(P)+ transhydrogenase subunit alpha: pntA (KPNIH10_12155); proton-translocating NAD(P)+ transhydrogenase subunit beta: pntB (KPNIH10_12160).
* dGDP <=> dGTP. dGTP + Pyruvate <=> dGDP + Phosphoenolpyruvate (R01858, EC 2.7.1.40). Catalysed by pyruvate kinase: KPNIH10_15380, KPNIH10_16615.
* dGDP <=> dGMP. ATP + dGMP <=> ADP + dGDP (R02090, EC 2.7.4.8). Catalysed by guanylate kinase: gmk.
* dCDP <=> dCMP. ATP + dCMP <=> ADP + dCDP (R01665, EC 2.7.4.25). Catalysed by CMP/dCMP kinase: cmk.
* L-Galactonate <=> D-Tagaturonate. L-Galactonate + NAD+ <=> D-Tagaturonate + NADH + H+ (R12146, EC 1.1.1.414). Catalysed by L-galactonate 5-dehydrogenase: KPNIH10_03330.
* L-Alanine <=> D-Alanine (R00401, EC 5.1.1.1). Catalysed by alanine racemase: alr (KPNIH10_01485), KPNIH10_16300.
* (1R,6S)-1,6-Dihydroxycyclohexa-2,4-diene-1-carboxylate <=> Benzoate. Benzoate + NADPH + H+ + Oxygen <=> (1R,6S)-1,6-Dihydroxycyclohexa-2,4-diene-1-carboxylate + NADP+ (R05622, EC 1.14.12.10). Catalysed by benzoate/toluate 1,2-dioxygenase subunit alpha: KPNIH10_14055; benzoate/toluate 1,2-dioxygenase subunit beta: KPNIH10_14050; benzoate/toluate 1,2-dioxygenase reductase component: KPNIH10_14045.
* Formate <=> CO2. Formate + NAD+ <=> H+ + CO2 + NADH (R00519, EC 1.17.1.9). Catalysed by formate dehydrogenase major subunit: KPNIH10_00215, KPNIH10_00220; formate dehydrogenase iron-sulfur subunit: KPNIH10_00210; formate dehydrogenase subunit gamma: KPNIH10_00205.
* 4-Guanidinobutanoate <=> 4-Aminobutanoate. 4-Guanidinobutanoate + H2O <=> 4-Aminobutanoate + Urea (R01990, EC 3.5.3.7). Catalysed by guanidinobutyrase: KPNIH10_20150.
* L-Arginine <=> D-Arginine (R00567, EC 5.1.1.10). Catalysed by amino-acid racemase: KPNIH10_21515.
* Indole <=> L-Tryptophan. L-Serine + Indole <=> L-Tryptophan + H2O (R00674, EC 4.2.1.20). Catalysed by tryptophan synthase alpha chain: KPNIH10_10695; tryptophan synthase beta chain: KPNIH10_10700.
* 3-Dehydroshikimate <=> Shikimate. Shikimate + PQQ <=> 3-Dehydroshikimate + PQQH2 (R02415, EC 1.1.5.8). Catalysed by quinate dehydrogenase (quinone): KPNIH10_14470.
* Pyridoxal phosphate <=> Pyridoxamine phosphate. Pyridoxamine phosphate + H2O + Oxygen <=> Pyridoxal phosphate + Ammonia + Hydrogen peroxide (R00277, EC 1.4.3.5). Catalysed by pyridoxamine 5'-phosphate oxidase: KPNIH10_14590.
* Pyridoxamine phosphate <=> Pyridoxamine. ATP + Pyridoxamine <=> ADP + Pyridoxamine phosphate (R02493, EC 2.7.1.35). Catalysed by pyridoxine kinase: KPNIH10_14580, pdxK.
* D-Glucono-1,5-lactone <=> D-Glucose. D-Glucose + Ubiquinone <=> D-Glucono-1,5-lactone + Ubiquinol (R06620, EC 1.1.5.2). Catalysed by quinoprotein glucose dehydrogenase: KPNIH10_04300.
* D-Gluconic acid <=> 6-Phospho-D-gluconate. ATP + D-Gluconic acid <=> ADP + 6-Phospho-D-gluconate (R01737, EC 2.7.1.12). Catalysed by gluconokinase: gntK (KPNIH10_24665).
* 2-Dehydro-3-deoxy-D-gluconate <=> (4S)-4,6-Dihydroxy-2,5-dioxohexanoate. 2-Dehydro-3-deoxy-D-gluconate + NAD+ <=> (4S)-4,6-Dihydroxy-2,5-dioxohexanoate + NADH + H+ (R01542, EC 1.1.1.127). Catalysed by 2-dehydro-3-deoxy-D-gluconate 5-dehydrogenase: KPNIH10_10600, KPNIH10_21570.
* O-Phospho-L-serine <=> L-Cysteine. O-Phospho-L-serine + Hydrogen sulfide <=> L-Cysteine + Orthophosphate (R07274, EC 2.5.1.47). Catalysed by cysteine synthase: KPNIH10_05765, KPNIH10_18690.
* Thiamine <=> 5-(2-Hydroxyethyl)-4-methylthiazole + 4-Amino-5-hydroxymethyl-2-methylpyrimidine. Thiamine + H2O <=> 4-Amino-5-hydroxymethyl-2-methylpyrimidine + 5-(2-Hydroxyethyl)-4-methylthiazole + H+ (R02133, EC 3.5.99.2). Catalysed by thiaminase (transcriptional activator TenA): KPNIH10_13270, KPNIH10_13680.
* Thiamine <=> Thiamin monophosphate. ATP + Thiamine <=> ADP + Thiamin monophosphate (R02134, EC 2.7.1.89). Catalysed by thiamine kinase: thiK (KPNIH10_09900).
* 4-Amino-5-aminomethyl-2-methylpyrimidine <=> 4-Amino-5-hydroxymethyl-2-methylpyrimidine. 4-Amino-5-aminomethyl-2-methylpyrimidine + H2O <=> 4-Amino-5-hydroxymethyl-2-methylpyrimidine + Ammonia (R09993, EC 3.5.99.2). Catalysed by thiaminase (transcriptional activator TenA): KPNIH10_13270, KPNIH10_13680.
* Thymine <=> Thymidine. Thymidine + Orthophosphate <=> Thymine + 2-Deoxy-D-ribose 1-phosphate (R01570, EC 2.4.2.2, 2.4.2.4). Catalysed by thymidine phosphorylase: KPNIH10_03525; purine/pyrimidine-nucleoside phosphorylase: KPNIH10_05380.
* Thymidine <=> dTMP. ATP + Thymidine <=> ADP + dTMP (R01567, EC 2.7.1.21). Catalysed by thymidine kinase: KPNIH10_15735.
* dTTP <=> dTMP. dTTP + H2O <=> dTMP + Diphosphate (R11323, EC 3.6.1.9, 3.6.1.-). Catalysed by nucleoside triphosphate diphosphatase: mazG; nucleoside triphosphate pyrophosphatase: KPNIH10_23820.
* dTMP <=> Thymine. dTMP + H2O <=> Thymine + 2-Deoxy-D-ribose 1-phosphate (R12956, EC 3.2.2.10). Catalysed by pyrimidine/purine-5'-nucleotide nucleosidase: KPNIH10_20985.
* Thymidine <=> dTMP. dTMP + H2O <=> Thymidine + Orthophosphate (R01569, EC 3.1.3.5, 3.1.3.89, 3.1.3.-). Catalysed by 5'-nucleotidase: KPNIH10_07660; 5'/3'-nucleotidase: surE; 5'-deoxynucleotidase: KPNIH10_18295; pyrimidine 5'-nucleotidase: KPNIH10_03485; 5'-nucleotidase / UDP-sugar diphosphatase: ushA.
* 7,8-Diaminononanoate <=> 8-Amino-7-(carboxyamino)nonanoate. 7,8-Diaminononanoate + CO2 <=> 8-Amino-7-(carboxyamino)nonanoate (R12933, EC 6.3.3.3). Catalysed by dethiobiotin synthetase: bioD, KPNIH10_12405.
* 3-Hydroxypimeloyl-CoA <=> 3-Oxopimeloyl-CoA. 3-Hydroxypimeloyl-CoA + NAD+ <=> 3-Oxopimeloyl-CoA + NADH + H+ (R05305, EC 1.1.1.35). Catalysed by 3-hydroxyacyl-CoA dehydrogenase / enoyl-CoA hydratase / 3-hydroxybutyryl-CoA epimerase: fadJ; 3-hydroxyacyl-CoA dehydrogenase / enoyl-CoA hydratase / 3-hydroxybutyryl-CoA epimerase / enoyl-CoA isomerase: fadB.
* 3-Oxopimeloyl-CoA <=> Glutaryl-CoA. 3-Oxopimeloyl-CoA + CoA <=> Glutaryl-CoA + Acetyl-CoA (R05586, EC 2.3.1.16). Catalysed by acetyl-CoA acyltransferase: fadA, fadI.
* Biotin <=> Biotinyl-5'-AMP. ATP + Biotin <=> Diphosphate + Biotinyl-5'-AMP (R01074, EC 6.3.4.15). Catalysed by BirA family transcriptional regulator, biotin operon repressor / biotin---[acetyl-CoA-carboxylase] ligase: KPNIH10_01040.
* Biotinyl-5'-AMP <=> Holo-[carboxylase]. Biotinyl-5'-AMP + Apo-[carboxylase] <=> AMP + Holo-[carboxylase] (R05145, EC 6.3.4.15). Catalysed by BirA family transcriptional regulator, biotin operon repressor / biotin---[acetyl-CoA-carboxylase] ligase: KPNIH10_01040.
* (S)-Allantoin <=> (R)(-)-Allantoin (R03925, EC 5.1.99.3). Catalysed by allantoin racemase: KPNIH10_13630.
* Allantoate <=> (S)-Ureidoglycine. Allantoate + H2O <=> (S)-Ureidoglycine + Ammonia + CO2 (R02423, EC 3.5.3.9). Catalysed by allantoate deiminase: KPNIH10_13460.
* Urea <=> HCO3-. Urea + 2 H2O <=> HCO3- + 2 Ammonia (R13420, EC 3.5.1.5). Catalysed by urease subunit alpha: ureC (KPNIH10_22895); urease subunit beta: ureB (KPNIH10_22890); urease subunit gamma: ureA (KPNIH10_22885).
* HCO3- <=> CO2. HCO3- + H+ <=> CO2 + H2O (R10092, EC 4.2.1.1). Catalysed by carbonic anhydrase: KPNIH10_02765, KPNIH10_04310, KPNIH10_14805.
* (S)-Ureidoglycine <=> Glycine. (S)-Ureidoglycine + Glyoxylate <=> Glycine + Oxalureate (R10908, EC 2.6.1.112). Catalysed by (S)-ureidoglycine---glyoxylate transaminase: KPNIH10_13465.
* Starch <=> Dextrin. Starch <=> Dextrin + Maltose (R02112, EC 3.2.1.1). Catalysed by alpha-amylase: KPNIH10_16865, malS (KPNIH10_25350); maltose alpha-D-glucosyltransferase / alpha-amylase: KPNIH10_13885.
* Maltodextrin <=> Maltose. Maltodextrin + H2O <=> Maltose (R11262, EC 3.2.1.1). Catalysed by alpha-amylase: KPNIH10_16865, malS; maltose alpha-D-glucosyltransferase / alpha-amylase: KPNIH10_13885.
* Maltose <=> D-Glucose. Maltose + H2O <=> 2 D-Glucose (R00028, EC 3.2.1.20). Catalysed by alpha-glucosidase: KPNIH10_05425, KPNIH10_08450.
* Maltose <=> alpha,alpha-Trehalose (R01557, EC 5.4.99.16). Catalysed by maltose alpha-D-glucosyltransferase / alpha-amylase: KPNIH10_13885.
* Maltose <=> D-Glucose. Amylose + n D-Glucose <=> n Maltose (R05196, EC 2.4.1.25). Catalysed by 4-alpha-glucanotransferase: malQ.
* Tetrahydrobiopterin <=> 7,8-Dihydrobiopterin. Tetrahydrobiopterin + NADP+ <=> 7,8-Dihydrobiopterin + NADPH + H+ (R11765, EC 1.5.1.3). Catalysed by dihydrofolate reductase: folA.
* O-Acetyl-L-serine <=> S-Sulfo-L-cysteine. O-Acetyl-L-serine + Thiosulfate <=> S-Sulfo-L-cysteine + Acetate (R03132, EC 2.5.1.144). Catalysed by S-sulfo-L-cysteine synthase (O-acetyl-L-serine-dependent): cysM (KPNIH10_18735).
* Naringenin <=> Naringenin 7-O-beta-D-glucoside. Naringenin 7-O-beta-D-glucoside + H2O <=> Naringenin + beta-D-Glucose (R13081, EC 3.2.1.21). Catalysed by beta-glucosidase: KPNIH10_17730.
* Tyramine <=> 4-Hydroxyphenylacetaldehyde. Tyramine + H2O + Oxygen <=> 4-Hydroxyphenylacetaldehyde + Ammonia + Hydrogen peroxide (R02382, EC 1.4.3.21). Catalysed by primary-amine oxidase: tynA.
* L-2,4-Diaminobutanoate <=> 1,3-Diaminopropane. L-2,4-Diaminobutanoate <=> 1,3-Diaminopropane + CO2 (R07650, EC 4.1.1.86). Catalysed by L-2,4-diaminobutyrate decarboxylase: KPNIH10_13705.
* 1,3-Diaminopropane <=> 3-Aminopropanal. 1,3-Diaminopropane + Oxygen + H2O <=> 3-Aminopropanal + Ammonia + Hydrogen peroxide (R03139, EC 1.4.3.21). Catalysed by primary-amine oxidase: tynA.
* (S)-4-Hydroxymandelonitrile <=> Dhurrin. Dhurrin + H2O <=> (S)-4-Hydroxymandelonitrile + beta-D-Glucose (R10035, EC 3.2.1.21). Catalysed by beta-glucosidase: KPNIH10_17730.
* Galactosylceramide <=> Sulfatide. Sulfatide + H2O <=> Galactosylceramide + Sulfate (R04856, EC 3.1.6.1). Catalysed by arylsulfatase: KPNIH10_06740.
* Reduced FMN <=> FMN. Reduced FMN + NADP+ <=> FMN + NADPH + H+ (R05706, EC 1.5.1.38). Catalysed by FMN reductase: KPNIH10_09280.
* Reduced FMN <=> Prenylated FMNH2. Dimethylallyl phosphate + Reduced FMN <=> Prenylated FMNH2 + Orthophosphate (R11225, EC 2.5.1.129). Catalysed by flavin prenyltransferase: KPNIH10_18390, KPNIH10_20785.
* 2-Hydroxyhepta-2,4-dienedioate <=> 2,4-Dihydroxyhept-2-enedioate. 2-Hydroxyhepta-2,4-dienedioate + H2O <=> 2,4-Dihydroxyhept-2-enedioate (R06897, EC 4.2.1.-). Catalysed by 2-oxo-hept-3-ene-1,7-dioate hydratase: KPNIH10_03225.
* 2-Oxohept-3-enedioate <=> 2,4-Dihydroxyhept-2-enedioate. 2-Oxohept-3-enedioate + H2O <=> 2,4-Dihydroxyhept-2-enedioate (R04132, EC 4.2.1.-). Catalysed by 2-oxo-hept-3-ene-1,7-dioate hydratase: KPNIH10_03225.
* L-Ribulose 5-phosphate <=> L-Ribulose. ATP + L-Ribulose <=> ADP + L-Ribulose 5-phosphate (R02439, EC 2.7.1.16). Catalysed by L-ribulokinase: KPNIH10_03935.
* S-(Hydroxymethyl)glutathione <=> S-Formylglutathione. S-(Hydroxymethyl)glutathione + NAD+ <=> S-Formylglutathione + NADH + H+ (R06983, EC 1.1.1.284). Catalysed by S-(hydroxymethyl)glutathione dehydrogenase / alcohol dehydrogenase: KPNIH10_14475.
* S-Formylglutathione <=> Formate. S-Formylglutathione + H2O <=> Formate + Glutathione (R00527, EC 3.1.2.12). Catalysed by S-formylglutathione hydrolase: KPNIH10_17845.
* Molybdoenzyme molybdenum cofactor <=> Guanylyl molybdenum cofactor. Molybdoenzyme molybdenum cofactor + GTP <=> Guanylyl molybdenum cofactor + Diphosphate (R11581, EC 2.7.7.77). Catalysed by molybdenum cofactor guanylyltransferase: mobA (KPNIH10_00100).
* Ureidoacrylate <=> Aminoacrylate. Ureidoacrylate + H2O <=> Aminoacrylate + Carbamate (R09980, EC 3.5.1.110). Catalysed by ureidoacrylate peracid hydrolase: KPNIH10_09575.
* Dopamine <=> 3,4-Dihydroxyphenylacetaldehyde. Dopamine + H2O + Oxygen <=> 3,4-Dihydroxyphenylacetaldehyde + Ammonia + Hydrogen peroxide (R04300, EC 1.4.3.21). Catalysed by primary-amine oxidase: tynA.
* 5-Oxoproline <=> L-Glutamate. ATP + 5-Oxoproline + 2 H2O <=> ADP + Orthophosphate + L-Glutamate (R00251, EC 3.5.2.9). Catalysed by 5-oxoprolinase (ATP-hydrolysing) subunit A: KPNIH10_07795; 5-oxoprolinase (ATP-hydrolysing) subunit B: KPNIH10_07785; 5-oxoprolinase (ATP-hydrolysing) subunit C: KPNIH10_07790.
* Propanoate <=> Propanoyl-CoA. ATP + Propanoate + CoA <=> AMP + Diphosphate + Propanoyl-CoA (R00925, EC 6.2.1.1). Catalysed by acetyl-CoA synthetase: KPNIH10_01675.
* Propanoate <=> Propanoyl-CoA. Acetyl-CoA + Propanoate <=> Acetate + Propanoyl-CoA (R00928, EC 2.8.3.1). Catalysed by propionate CoA-transferase: KPNIH10_13110.
* Propanoate <=> Propanoyl phosphate. ATP + Propanoate <=> ADP + Propanoyl phosphate (R01353, EC 2.7.2.1, 2.7.2.15). Catalysed by acetate kinase: KPNIH10_18320; propionate kinase: KPNIH10_16215; propionate kinase: KPNIH10_21350.
* D-Tagatose 6-phosphate <=> D-Tagatose 1,6-bisphosphate. D-Tagatose 6-phosphate + ATP <=> D-Tagatose 1,6-bisphosphate + ADP (R03236, EC 2.7.1.11). Catalysed by 6-phosphofructokinase 1: KPNIH10_00235, KPNIH10_00390; 6-phosphofructokinase 2: KPNIH10_15650.
* D-Tagatose 1,6-bisphosphate <=> D-Glyceraldehyde 3-phosphate. D-Tagatose 1,6-bisphosphate <=> Glycerone phosphate + D-Glyceraldehyde 3-phosphate (R01069, EC 4.1.2.40). Catalysed by tagatose 1,6-diphosphate aldolase GatY/KbaY: kbaY (KPNIH10_23300); D-tagatose-1,6-bisphosphate aldolase subunit GatZ/KbaZ: KPNIH10_23320.
* D-Tagatose 6-phosphate <=> D-Tagatose 1,6-bisphosphate. CTP + D-Tagatose 6-phosphate <=> CDP + D-Tagatose 1,6-bisphosphate (R03237, EC 2.7.1.11). Catalysed by 6-phosphofructokinase 1: KPNIH10_00235, KPNIH10_00390; 6-phosphofructokinase 2: KPNIH10_15650.
* D-Tagatose 6-phosphate <=> D-Tagatose 1,6-bisphosphate. UTP + D-Tagatose 6-phosphate <=> UDP + D-Tagatose 1,6-bisphosphate (R03238, EC 2.7.1.11). Catalysed by 6-phosphofructokinase 1: KPNIH10_00235, KPNIH10_00390; 6-phosphofructokinase 2: KPNIH10_15650.
* D-Tagatose 6-phosphate <=> D-Tagatose 1,6-bisphosphate. ITP + D-Tagatose 6-phosphate <=> IDP + D-Tagatose 1,6-bisphosphate (R03239, EC 2.7.1.11). Catalysed by 6-phosphofructokinase 1: KPNIH10_00235, KPNIH10_00390; 6-phosphofructokinase 2: KPNIH10_15650.
* myo-Inositol 4-phosphate <=> myo-Inositol. myo-Inositol 4-phosphate + H2O <=> myo-Inositol + Orthophosphate (R01186, EC 3.1.3.25). Catalysed by myo-inositol-1(or 4)-monophosphatase: KPNIH10_01555, KPNIH10_07315, KPNIH10_19485.
* Glycerone <=> Glycerone phosphate. Phosphoenolpyruvate + Glycerone <=> Pyruvate + Glycerone phosphate (R01012, EC 2.7.1.121). Catalysed by phosphoenolpyruvate---glycerone phosphotransferase subunit DhaK: KPNIH10_23045; phosphoenolpyruvate---glycerone phosphotransferase subunit DhaL: KPNIH10_23050; phosphoenolpyruvate---glycerone phosphotransferase subunit DhaM: KPNIH10_23055.
